AGORA2 Streptococcus mutans TCI 51: Pentose and glucuronate interconversions
Organism: Streptococcus mutans TCI 51
8 reactions and 13 genes.

1. D-Arabinonate hydro-lyase (ABNTHL)
   D-Arabinonate <-> 2-Dehydro-3-deoxy-D-xylonate + Water  (cytosol)
   Genes: WP_002262804.1 or WP_019316777.1

2. L-arabinitol:NADP oxidoreductase (ABTOXy), EC 1.1.1.21
   L-arabinitol + Nicotinamide adenine dinucleotide phosphate <-> L-arabinose + proton + Nicotinamide adenine dinucleotide phosphate - reduced  (cytosol)
   Genes: K55_RS0103745
   MetaNetX MNXR757

3. L-arabinose isomerase (ARAI), EC 5.3.1.4
   L-arabinose <-> L-Ribulose  (cytosol)
   Genes: K55_RS0108285 or WP_002262655.1
   MetaNetX MNXR5440

4. D ribose aldose ketose isomerase (DRIBI)
   D-ribose <-> D-ribulose  (cytosol)
   Genes: K55_RS0102405
   MetaNetX MNXR71594

5. ATP:D-galacturonate 1-phosphotransferase (GLRNTPT)
   ATP + D-Galacturonate <-> ADP + D-Galacturonate 1-phosphate  (cytosol)
   Genes: WP_002262709.1

6. L-ribulose-5-phosphate 3-epimerase (RB5PE), EC 5.1.3.22, 5.-.-.-
   L-Ribulose 5-phosphate <-> L-Xylulose 5-phosphate  (cytosol)
   Genes: I6L88_RS00900 or K55_RS0107975
   MetaNetX MNXR5347

7. L-ribulose-phosphate 4-epimerase (RBP4E), EC 5.1.3.4
   L-Ribulose 5-phosphate <-> D-xylulose 5-phosphate(2-)  (cytosol)
   Genes: K55_RS0101185 or WP_002262722.1
   MetaNetX MNXR4588

8. xylose isomerase (XYLI1), EC 5.3.1.5
   aldehydo-D-xylose <-> D-xylulose  (cytosol)
   Genes: K55_RS0101330 or WP_002262911.1
   MetaNetX MNXR93714

Genes: WP_002262804.1, WP_019316777.1, K55_RS0103745, K55_RS0108285, WP_002262655.1, K55_RS0102405, WP_002262709.1, I6L88_RS00900, K55_RS0107975, K55_RS0101185, WP_002262722.1, K55_RS0101330, WP_002262911.1